# Metabolic pathways - Vibrio cholerae O1 O395 (part 6 of 8)
KEGG pathway vcr01100
Organism: Vibrio cholerae O1 O395 (Prokaryotes > Bacteria > other Gammaproteobacteria > Vibrio)
Derived from the reference map by orthology, which does not show that the pathway is active here.

Further reactions:
(2R)-3-Sulfolactate <=> 3-Sulfopyruvate. (2R)-3-Sulfolactate + NAD+ <=> 3-Sulfopyruvate + NADH + H+ (R07136, EC 1.1.1.37). Catalysed by malate dehydrogenase: mdh.
O-Phospho-L-homoserine <=> L-Threonine. O-Phospho-L-homoserine + H2O <=> L-Threonine + Orthophosphate (R01466, EC 4.2.3.1). Catalysed by threonine synthase: thrC (VC395_2477).
Reduced FMN <=> FMN. Reduced FMN + NAD+ <=> FMN + NADH + H+ (R05705, EC 1.5.1.41). Catalysed by NAD(P)H-flavin reductase: VC395_0355.
5-Carboxymethyl-2-hydroxymuconate <=> 5-Carboxy-2-oxohept-3-enedioate (R04379, EC 5.3.3.10). Catalysed by 5-carboxymethyl-2-hydroxymuconate isomerase: VC395_2782.
4'-Dephosphorylated 1-PEtN-KDO-lipid A <=> H. pylori KDO-lipid A. 4'-Dephosphorylated 1-PEtN-KDO-lipid A + H2O <=> H. pylori KDO-lipid A + (R)-3-(Tetradecanoyloxy)hexadecanoic acid (R12204, EC 3.1.1.-). Catalysed by lipid A 3-O-deacylase: VC395_1982.
L-Serine <=> Pyruvate. L-Serine <=> Pyruvate + Ammonia (R00220, EC 4.3.1.17, 4.3.1.19). Catalysed by L-serine dehydratase: sdaA-1 (VC395_1419), sdaA-2 (VC395_A0646); threonine dehydratase: ilvA.
3-Aminopropanal <=> beta-Alanine. 3-Aminopropanal + NAD+ + H2O <=> beta-Alanine + NADH + H+ (R00904, EC 1.2.1.3). Catalysed by aldehyde dehydrogenase (NAD+): aldA-1.
8-Amino-7-(carboxyamino)nonanoate <=> Dethiobiotin. 8-Amino-7-(carboxyamino)nonanoate + ATP <=> Dethiobiotin + ADP + Orthophosphate (R12934, EC 6.3.3.3). Catalysed by dethiobiotin synthetase: bioD.
S-Adenosyl-L-methionine <=> S-Adenosyl-L-homocysteine. S-Adenosyl-L-methionine + DNA cytosine <=> S-Adenosyl-L-homocysteine + 5-Methylcytosine in DNA (R04858, EC 2.1.1.37). Catalysed by DNA (cytosine-5)-methyltransferase 1: VC395_A0237.
1D-myo-Inositol 3-phosphate <=> myo-Inositol. 1D-myo-Inositol 3-phosphate + H2O <=> myo-Inositol + Orthophosphate (R01187, EC 3.1.3.25). Catalysed by myo-inositol-1(or 4)-monophosphatase: VC395_0762.
N4-Acetylaminobutanal <=> 4-Acetamidobutanoate. N4-Acetylaminobutanal + NAD+ + H2O <=> 4-Acetamidobutanoate + NADH + H+ (R05050, EC 1.2.1.3). Catalysed by aldehyde dehydrogenase (NAD+): aldA-1.
(S)-Malate <=> Pyruvate + CO2. (S)-Malate + NADP+ <=> Pyruvate + CO2 + NADPH + H+ (R00216, EC 1.1.1.40). Catalysed by malate dehydrogenase (oxaloacetate-decarboxylating)(NADP+): VC395_2794.
sn-Glycerol 3-phosphate <=> 1-Acyl-sn-glycerol 3-phosphate. sn-Glycerol 3-phosphate + Acyl-CoA <=> 1-Acyl-sn-glycerol 3-phosphate + CoA (R00851, EC 2.3.1.15). Catalysed by glycerol-3-phosphate O-acyltransferase: plsB (VC395_0087).
1-Acyl-sn-glycerol 3-phosphate <=> Phosphatidate. Phosphatidate + CoA <=> 1-Acyl-sn-glycerol 3-phosphate + Acyl-CoA (R02241, EC 2.3.1.51). Catalysed by 1-acyl-sn-glycerol-3-phosphate acyltransferase: plsC (VC395_2627).
2,5-Dioxopentanoate <=> 2-Oxoglutarate. 2,5-Dioxopentanoate + NADP+ + H2O <=> 2-Oxoglutarate + NADPH + H+ (R00264, EC 1.2.1.3). Catalysed by aldehyde dehydrogenase (NAD+): aldA-1.
(S)-1-Pyrroline-5-carboxylate <=> L-Proline. L-Proline + NAD+ <=> (S)-1-Pyrroline-5-carboxylate + NADH + H+ (R01248, EC 1.5.1.2). Catalysed by pyrroline-5-carboxylate reductase: proC.
1,6-Anhydro-N-acetyl-beta-muramate <=> N-Acetylmuramic acid 6-phosphate. ATP + 1,6-Anhydro-N-acetyl-beta-muramate + H2O <=> ADP + N-Acetylmuramic acid 6-phosphate (R12755, EC 2.7.1.170). Catalysed by anhydro-N-acetylmuramic acid kinase: VC395_0708.
Prephenate <=> 3-(4-Hydroxyphenyl)pyruvate. Prephenate + NAD+ <=> 3-(4-Hydroxyphenyl)pyruvate + CO2 + NADH + H+ (R01728, EC 1.3.1.12). Catalysed by chorismate mutase / prephenate dehydrogenase: tyrA.
Succinate semialdehyde <=> Succinate. Succinate semialdehyde + NAD+ + H2O <=> Succinate + NADH + H+ (R00713, EC 1.2.1.16). Catalysed by succinate-semialdehyde dehydrogenase / glutarate-semialdehyde dehydrogenase: gabD.
Succinate semialdehyde <=> Succinate. Succinate semialdehyde + NADP+ + H2O <=> Succinate + NADPH + H+ (R00714, EC 1.2.1.16, 1.2.1.79). Catalysed by succinate-semialdehyde dehydrogenase / glutarate-semialdehyde dehydrogenase: gabD.
Prephenate <=> L-Arogenate. Oxaloacetate + L-Arogenate <=> L-Aspartate + Prephenate (R01731, EC 2.6.1.57). Catalysed by aromatic-amino-acid transaminase: aspC.
alpha-D-Glucose 6-phosphate <=> D-Glucose 1-phosphate. D-Glucose 1-phosphate <=> alpha-D-Glucose 6-phosphate (R00959, EC 5.4.2.2). Catalysed by phosphoglucomutase: pgm.
L-Ornithine <=> D-Ornithine (R00672, EC 5.1.1.10). Catalysed by amino-acid racemase: VC395_1431.
L-Arogenate <=> L-Phenylalanine. L-Arogenate <=> L-Phenylalanine + H2O + CO2 (R00691, EC 4.2.1.51). Catalysed by chorismate mutase / prephenate dehydratase: pheA.
N-Acetyl-D-glucosamine <=> N-Acetyl-D-glucosamine 6-phosphate. ATP + N-Acetyl-D-glucosamine <=> ADP + N-Acetyl-D-glucosamine 6-phosphate (R01201, EC 2.7.1.59). Catalysed by N-acetylglucosamine kinase: VC395_1650.
L-Ornithine <=> Putrescine. L-Ornithine <=> Putrescine + CO2 (R00670, EC 4.1.1.17). Catalysed by ornithine decarboxylase: speF (VC395_A1085).
Hexadecanoic acid <=> Palmitoyl-CoA. ATP + Hexadecanoic acid + CoA <=> AMP + Palmitoyl-CoA + Diphosphate (R01280, EC 6.2.1.3). Catalysed by long-chain-fatty-acid---CoA ligase: fadD (VC395_2100), VC395_2456, VC395_2598.
D-Ribose 5-phosphate <=> 5-Phospho-alpha-D-ribose 1-diphosphate. ATP + D-Ribose 5-phosphate <=> AMP + 5-Phospho-alpha-D-ribose 1-diphosphate (R01049, EC 2.7.6.1). Catalysed by ribose-phosphate pyrophosphokinase: prsA (VC395_2297).
2-Oxoadipate <=> Glutaryl-CoA. 2-Oxoadipate + CoA + NAD+ <=> Glutaryl-CoA + CO2 + NADH + H+ (R01933, EC 1.2.1.-). Catalysed by dihydrolipoyl dehydrogenase: lpdA, VC395_2751; 2-oxoglutarate dehydrogenase E2 component (dihydrolipoamide succinyltransferase): sucB.
Malonyl-[acyl-carrier protein] + Hexadecanoyl-[acp] <=> 3-Oxostearoyl-[acp]. Hexadecanoyl-[acp] + Malonyl-[acyl-carrier protein] <=> 3-Oxostearoyl-[acp] + Acyl-carrier protein + CO2 (R07762, EC 2.3.1.179, 2.3.1.41). Catalysed by 3-oxoacyl-[acyl-carrier-protein] synthase I: fabB; 3-oxoacyl-[acyl-carrier-protein] synthase II: fabF.
3-Oxostearoyl-[acp] <=> (3R)-3-Hydroxyoctadecanoyl-[acyl-carrier protein]. 3-Oxostearoyl-[acp] + NADPH + H+ <=> (3R)-3-Hydroxyoctadecanoyl-[acyl-carrier protein] + NADP+ (R07763, EC 1.1.1.100). Catalysed by 3-oxoacyl-[acyl-carrier protein] reductase: fabG.
(3R)-3-Hydroxyoctadecanoyl-[acyl-carrier protein] <=> (2E)-Octadecenoyl-[acp]. (3R)-3-Hydroxyoctadecanoyl-[acyl-carrier protein] <=> (2E)-Octadecenoyl-[acp] + H2O (R07764, EC 2.3.1.-, 4.2.1.-). Catalysed by 3-hydroxyacyl-[acyl-carrier-protein] dehydratase: fabZ.
Octanoic acid <=> [Lipoyl-carrier protein E2]-N6-octanoyl-L-lysine. ATP + Octanoic acid + Lipoyl-carrier protein E2 <=> [Lipoyl-carrier protein E2]-N6-octanoyl-L-lysine + AMP + Diphosphate (R12429, EC 6.3.1.20). Catalysed by lipoate---protein ligase: lplA (VC395_1507).
CoA <=> Acyl-carrier protein. CoA + Apo-[acyl-carrier protein] <=> Adenosine 3',5'-bisphosphate + Acyl-carrier protein (R01625, EC 2.7.8.7). Catalysed by holo-[acyl-carrier protein] synthase: acpS (VC395_2572); enterobactin synthetase component D / holo-[acyl-carrier protein] synthase: vibD (VC395_0797).
Acyl-carrier protein <=> Pantetheine 4'-phosphate. Acyl-carrier protein + H2O <=> Pantetheine 4'-phosphate + Apo-[acyl-carrier protein] (R01623, EC 3.1.4.14). Catalysed by acyl carrier protein phosphodiesterase: VC395_A0545.
Pantetheine 4'-phosphate <=> Dephospho-CoA. Dephospho-CoA + H2O <=> Pantetheine 4'-phosphate + AMP (R03036, EC 3.6.1.9). Catalysed by nucleoside triphosphate diphosphatase: mazG (VC395_2565).
Acetoacetyl-CoA <=> Acetoacetate. ATP + Acetoacetate + CoA <=> AMP + Diphosphate + Acetoacetyl-CoA (R01357, EC 6.2.1.16). Catalysed by acetoacetyl-CoA synthetase: acs-2 (VC395_A0853).
(S)-3-Hydroxybutanoyl-CoA <=> (R)-3-Hydroxybutanoyl-CoA (R03276, EC 5.1.2.3). Catalysed by 3-hydroxyacyl-CoA dehydrogenase / enoyl-CoA hydratase / 3-hydroxybutyryl-CoA epimerase: yfcX; 3-hydroxyacyl-CoA dehydrogenase / enoyl-CoA hydratase / 3-hydroxybutyryl-CoA epimerase / enoyl-CoA isomerase: fadB.
(R)-3-Hydroxybutanoyl-CoA <=> Poly-beta-hydroxybutyrate. n (R)-3-Hydroxybutanoyl-CoA <=> Poly-beta-hydroxybutyrate + n CoA (R04254, EC 2.3.1.304). Catalysed by poly[(R)-3-hydroxyalkanoate] polymerase subunit PhaC: phaC (VC395_A0624).
Crotonoyl-CoA <=> Butanoyl-CoA. Butanoyl-CoA + NAD+ <=> Crotonoyl-CoA + NADH + H+ (R01171, EC 1.3.1.44). Catalysed by enoyl-[acyl-carrier protein] reductase / trans-2-enoyl-CoA reductase (NAD+): VC395_1854, VC395_A0531.
Propanoyl-CoA <=> Propanoyl phosphate. Propanoyl-CoA + Orthophosphate <=> Propanoyl phosphate + CoA (R00921, EC 2.3.1.8). Catalysed by phosphate acetyltransferase: pta.
Propanoyl-CoA <=> 2-Methylacetoacetyl-CoA. Propanoyl-CoA + Acetyl-CoA <=> CoA + 2-Methylacetoacetyl-CoA (R00927, EC 2.3.1.16). Catalysed by acetyl-CoA acyltransferase: fadA, hadHB.
Fumarate <=> L-Aspartate. L-Aspartate <=> Fumarate + Ammonia (R00490, EC 4.3.1.1). Catalysed by aspartate ammonia-lyase: aspA (VC395_2811).
L-Glutamate <=> L-Glutamine. L-Glutamine + H2O <=> L-Glutamate + Ammonia (R00256, EC 3.5.1.2, 6.3.5.5). Catalysed by glutaminase: VC395_0498; carbamoyl-phosphate synthase large subunit: carB; carbamoyl-phosphate synthase small subunit: carA.
L-Glutamate <=> D-Glutamate (R00260, EC 5.1.1.3). Catalysed by glutamate racemase: murI (VC395_0003).
2-Oxoglutarate <=> L-Glutamate. 2 L-Glutamate + NADP+ <=> L-Glutamine + 2-Oxoglutarate + NADPH + H+ (R00114, EC 1.4.1.13). Catalysed by glutamate synthase (NADPH) large chain: gltB-1, gltB-2; glutamate synthase (NADPH) small chain: gltD-1, gltD-2.
L-Glutamate <=> (S)-1-Pyrroline-5-carboxylate. (S)-1-Pyrroline-5-carboxylate + NAD+ + 2 H2O <=> L-Glutamate + NADH + H+ (R00707, EC 1.2.1.88). Catalysed by RHH-type transcriptional regulator, proline utilization regulon repressor / proline dehydrogenase / delta 1-pyrroline-5-carboxylate dehydrogenase: putA.
(4R)-4-Hydroxy-2-oxoglutarate <=> L-erythro-4-Hydroxyglutamate. L-erythro-4-Hydroxyglutamate + 2-Oxoglutarate <=> (4R)-4-Hydroxy-2-oxoglutarate + L-Glutamate (R05052, EC 2.6.1.1). Catalysed by aspartate aminotransferase: VC395_A0810.
L-erythro-4-Hydroxyglutamate <=> L-1-Pyrroline-3-hydroxy-5-carboxylate. L-1-Pyrroline-3-hydroxy-5-carboxylate + NAD+ + 2 H2O <=> L-erythro-4-Hydroxyglutamate + NADH + H+ (R04444, EC 1.2.1.88). Catalysed by RHH-type transcriptional regulator, proline utilization regulon repressor / proline dehydrogenase / delta 1-pyrroline-5-carboxylate dehydrogenase: putA.
L-erythro-4-Hydroxyglutamate <=> L-1-Pyrroline-3-hydroxy-5-carboxylate. L-1-Pyrroline-3-hydroxy-5-carboxylate + NADP+ + 2 H2O <=> L-erythro-4-Hydroxyglutamate + NADPH + H+ (R04445, EC 1.2.1.88). Catalysed by RHH-type transcriptional regulator, proline utilization regulon repressor / proline dehydrogenase / delta 1-pyrroline-5-carboxylate dehydrogenase: putA.
L-erythro-4-Hydroxyglutamate <=> L-4-Hydroxyglutamate semialdehyde. L-erythro-4-Hydroxyglutamate + NADH + H+ <=> L-4-Hydroxyglutamate semialdehyde + NAD+ + H2O (R05051, EC 1.2.1.88). Catalysed by RHH-type transcriptional regulator, proline utilization regulon repressor / proline dehydrogenase / delta 1-pyrroline-5-carboxylate dehydrogenase: putA.
L-Serine + Glyoxylate <=> Glycine + Hydroxypyruvate. L-Serine + Pyruvate <=> Hydroxypyruvate + L-Alanine (R00585, EC 2.6.1.51). Catalysed by alanine-glyoxylate transaminase / serine-glyoxylate transaminase / serine-pyruvate transaminase: VC395_0436.
Glycine <=> L-2-Amino-3-oxobutanoic acid. Acetyl-CoA + Glycine <=> CoA + L-2-Amino-3-oxobutanoic acid (R00371, EC 2.3.1.29). Catalysed by glycine C-acetyltransferase: kbl (VC395_A0911).
Glycine <=> L-Threonine. L-Threonine <=> Glycine + Acetaldehyde (R00751, EC 4.1.2.48). Catalysed by threonine aldolase: ybjU (VC395_A0549).
L-Threonine <=> L-2-Amino-3-oxobutanoic acid. L-Threonine + NAD+ <=> L-2-Amino-3-oxobutanoic acid + NADH + H+ (R01465, EC 1.1.1.103). Catalysed by threonine 3-dehydrogenase: tdh (VC395_A0910).
Pyruvate <=> (S)-Lactate. (S)-Lactate + 2 Ferricytochrome c <=> Pyruvate + 2 Ferrocytochrome c + 2 H+ (R00196, EC 1.1.2.3). Catalysed by L-lactate dehydrogenase (cytochrome): lldD (VC395_A1008).
Acetate <=> Acetyl adenylate. ATP + Acetate <=> Diphosphate + Acetyl adenylate (R00316, EC 6.2.1.1). Catalysed by acetyl-CoA synthetase: acs-1.
Acetyl adenylate <=> Acetyl-CoA. Acetyl adenylate + CoA <=> AMP + Acetyl-CoA (R00236, EC 6.2.1.1). Catalysed by acetyl-CoA synthetase: acs-1.
Acetaldehyde <=> Acetate. Acetaldehyde + NAD+ + H2O <=> Acetate + NADH + H+ (R00710, EC 1.2.1.3). Catalysed by aldehyde dehydrogenase (NAD+): aldA-1.
Acetaldehyde <=> Acetate. Acetaldehyde + NADP+ + H2O <=> Acetate + NADPH + H+ (R00711, EC 1.2.1.-). Catalysed by aldehyde dehydrogenase: aldA-2 (VC395_1934).
Acetaldehyde <=> Phosphonoacetaldehyde. Phosphonoacetaldehyde + H2O <=> Acetaldehyde + Orthophosphate (R00747, EC 3.11.1.1). Catalysed by phosphonoacetaldehyde hydrolase: phnX (VC395_A0709).
(R)-Lactate <=> Methylglyoxal. (R)-Lactate <=> Methylglyoxal + H2O (R09796, EC 4.2.1.130). Catalysed by D-lactate dehydratase / protein deglycase: VC395_A0912.
Acetyl phosphate <=> Acetate. Acetyl phosphate + H2O <=> Acetate + Orthophosphate (R00317, EC 3.6.1.7). Catalysed by acylphosphatase: VC395_1474.
Pyruvate <=> Acetyl-CoA. Acetyl-CoA + Formate <=> CoA + Pyruvate (R00212, EC 2.3.1.54). Catalysed by formate C-acetyltransferase: pflB (VC395_1981).
Pyruvate <=> (R)-Lactate. (R)-Lactate + Acceptor <=> Pyruvate + Reduced acceptor (R00297, EC 1.1.99.6). Catalysed by D-lactate dehydrogenase: VC395_A1009.
Pyruvate <=> (R)-Lactate. (R)-Lactate + NAD+ <=> Pyruvate + NADH + H+ (R00704, EC 1.1.1.28). Catalysed by D-lactate dehydrogenase: ldhA (VC395_A0183).
Pyruvate <=> L-Cysteine. L-Cysteine + H2O <=> Hydrogen sulfide + Pyruvate + Ammonia (R00782, EC 4.4.1.13). Catalysed by cysteine-S-conjugate beta-lyase: metC.
L-Cystine <=> Thiocysteine. L-Cystine + H2O <=> Pyruvate + Ammonia + Thiocysteine (R02408, EC 4.4.1.13). Catalysed by cysteine-S-conjugate beta-lyase: metC.
L-Cysteate <=> 3-Sulfopyruvate. L-Cysteate + 2-Oxoglutarate <=> 3-Sulfopyruvate + L-Glutamate (R02433, EC 2.6.1.1). Catalysed by aspartate aminotransferase: VC395_A0810.
D-Alanine <=> D-Alanyl-D-alanine. ATP + 2 D-Alanine <=> ADP + Orthophosphate + D-Alanyl-D-alanine (R01150, EC 6.3.2.4). Catalysed by D-alanine-D-alanine ligase: ddlA (VC395_A0743).
Pyruvate <=> Mercaptopyruvate. Mercaptopyruvate + Thioredoxin <=> Hydrogen sulfide + Pyruvate + Thioredoxin disulfide (R03105, EC 2.8.1.2). Catalysed by thiosulfate/3-mercaptopyruvate sulfurtransferase: VC395_A0695.
L-Cysteine <=> D-Cysteine (R00903, EC 5.1.1.10). Catalysed by amino-acid racemase: VC395_1431.
3-Sulfinylpyruvate <=> 3-Sulfino-L-alanine. 3-Sulfino-L-alanine + 2-Oxoglutarate <=> 3-Sulfinylpyruvate + L-Glutamate (R02619, EC 2.6.1.1). Catalysed by aspartate aminotransferase: VC395_A0810.
L-Cysteine + [Enzyme]-cysteine <=> [Enzyme]-S-sulfanylcysteine. [Enzyme]-cysteine + L-Cysteine <=> [Enzyme]-S-sulfanylcysteine + L-Alanine (R07460, EC 2.8.1.7). Catalysed by cysteine desulfurase: VC395_0765.
Mercaptopyruvate <=> L-Cysteine. L-Cysteine + 2-Oxoglutarate <=> Mercaptopyruvate + Glutamate (R00896, EC 2.6.1.1). Catalysed by aspartate aminotransferase: VC395_A0810.
Methylglyoxal <=> Hydroxyacetone. Methylglyoxal + NADPH + H+ <=> Hydroxyacetone + NADP+ (R02528, EC 1.1.1.-). Catalysed by NADP-dependent alcohol dehydrogenase: VC395_A0610.
Phosphoenolpyruvate <=> Pyruvate. Nucleoside triphosphate + Pyruvate <=> NDP + Phosphoenolpyruvate (R02320, EC 2.7.1.40). Catalysed by pyruvate kinase: pykF, pykA-1, pykA-2.
Oxaloacetate <=> L-Aspartate. L-Aspartate + H2O + Oxygen <=> Oxaloacetate + Ammonia + Hydrogen peroxide (R00357, EC 1.4.3.16). Catalysed by L-aspartate oxidase: nadB.
Oxaloacetate <=> Pyruvate. Oxaloacetate + 2 Sodium cation <=> Pyruvate + CO2 + 2 Sodium cation (R12212, EC 7.2.4.2). Catalysed by oxaloacetate decarboxylase (Na+ extruding) subunit alpha: oadA-1 (VC395_0567), oadA-2 (VC395_0810); oxaloacetate decarboxylase (Na+ extruding) subunit gamma: VC395_0566, VC395_0811; carboxybiotin decarboxylase: oadB-1 (VC395_0568), oadB-2 (VC395_0809).
Glyoxylate <=> Glycolate. Glycolate + NAD+ <=> Glyoxylate + NADH + H+ (R00717, EC 1.1.1.29). Catalysed by glycerate dehydrogenase: VC395_2618.
2-Oxoglutarate <=> Succinyl-CoA. 2-Oxoglutarate + CoA + NAD+ <=> Succinyl-CoA + CO2 + NADH + H+ (R08549, EC 1.2.1.105). Catalysed by 2-oxoglutarate dehydrogenase E1 component: sucA; dihydrolipoyl dehydrogenase: lpdA, VC395_2751; 2-oxoglutarate dehydrogenase E2 component (dihydrolipoamide succinyltransferase): sucB.
D-Glutamate <=> D-Glutamine. D-Glutamine + H2O <=> D-Glutamate + Ammonia (R01579, EC 3.5.1.2). Catalysed by glutaminase: VC395_0498.
L-Glutamine <=> D-Glutamine (R00579, EC 5.1.1.10). Catalysed by amino-acid racemase: VC395_1431.
2-Methylprop-2-enoyl-CoA <=> (S)-3-Hydroxyisobutyryl-CoA. 2-Methylprop-2-enoyl-CoA + H2O <=> (S)-3-Hydroxyisobutyryl-CoA (R04224, EC 4.2.1.17). Catalysed by 3-hydroxyacyl-CoA dehydrogenase / enoyl-CoA hydratase / 3-hydroxybutyryl-CoA epimerase: yfcX; 3-hydroxyacyl-CoA dehydrogenase / enoyl-CoA hydratase / 3-hydroxybutyryl-CoA epimerase / enoyl-CoA isomerase: fadB.
(S)-Methylmalonate semialdehyde <=> Methylmalonate. (S)-Methylmalonate semialdehyde + NAD+ + H2O <=> Methylmalonate + NADH + H+ (R03869, EC 1.2.1.3). Catalysed by aldehyde dehydrogenase (NAD+): aldA-1.
D-Phenylalanine <=> Phenylpyruvate. D-Phenylalanine + H2O + Quinone <=> Phenylpyruvate + Ammonia + Hydroquinone (R01374, EC 1.4.5.1). Catalysed by D-amino-acid dehydrogenase: dadA (VC395_0803).
Phenylpyruvate <=> 2-Hydroxyphenylacetate. Phenylpyruvate + Oxygen <=> 2-Hydroxyphenylacetate + CO2 (R01372, EC 1.13.11.27). Catalysed by 4-hydroxyphenylpyruvate dioxygenase: hppD.
L-Phenylalanine <=> 2-Phenylacetamide. L-Phenylalanine + Oxygen <=> 2-Phenylacetamide + CO2 (R00698, EC 1.11.1.21). Catalysed by catalase-peroxidase: perA (VC395_1677).
L-Phenylalanine <=> L-Tyrosine. Tetrahydrobiopterin + L-Phenylalanine + Oxygen <=> Dihydrobiopterin + L-Tyrosine + H2O (R01795, EC 1.14.16.1). Catalysed by phenylalanine-4-hydroxylase: phhA (VC395_A0852).
4-Coumaryl alcohol <=> p-Hydroxyphenyl lignin (R04007, EC 1.11.1.21). Catalysed by catalase-peroxidase: perA.
Coniferyl alcohol <=> Guaiacyl lignin (R02596, EC 1.11.1.21). Catalysed by catalase-peroxidase: perA.
Sinapyl alcohol <=> Syringyl lignin (R03919, EC 1.11.1.21). Catalysed by catalase-peroxidase: perA.
Itaconate <=> Itaconyl-CoA. ATP + Itaconate + CoA <=> ADP + Orthophosphate + Itaconyl-CoA (R02404, EC 6.2.1.5). Catalysed by succinyl-CoA synthetase alpha subunit: sucD; succinyl-CoA synthetase beta subunit: sucC.
Glycerone phosphate <=> Methylglyoxal. Glycerone phosphate <=> Methylglyoxal + Orthophosphate (R01016, EC 4.2.3.3). Catalysed by methylglyoxal synthase: mgsA (VC395_A0601).
GTP <=> GMP. GTP + H2O <=> GMP + Diphosphate (R00426, EC 3.6.1.9). Catalysed by nucleoside triphosphate diphosphatase: mazG.
GTP <=> Guanosine 3'-diphosphate 5'-triphosphate. ATP + GTP <=> AMP + Guanosine 3'-diphosphate 5'-triphosphate (R00429, EC 2.7.6.5). Catalysed by GTP pyrophosphokinase: relA (VC395_2566); GTP diphosphokinase / guanosine-3',5'-bis(diphosphate) 3'-diphosphatase: spoT (VC395_2822).
Guanosine 3'-diphosphate 5'-triphosphate <=> Guanosine 3',5'-bis(diphosphate). Guanosine 3'-diphosphate 5'-triphosphate + H2O <=> Guanosine 3',5'-bis(diphosphate) + Orthophosphate (R03409, EC 3.6.1.11, 3.6.1.40). Catalysed by exopolyphosphatase / guanosine-5'-triphosphate,3'-diphosphate pyrophosphatase: gppA (VC395_0348), ppx (VC395_0739).
Guanosine 3',5'-bis(diphosphate) <=> GDP. Guanosine 3',5'-bis(diphosphate) + H2O <=> GDP + Diphosphate (R00336, EC 3.1.7.2). Catalysed by GTP diphosphokinase / guanosine-3',5'-bis(diphosphate) 3'-diphosphatase: spoT.
GDP <=> GTP. GTP + Pyruvate <=> GDP + Phosphoenolpyruvate (R00430, EC 2.7.1.40). Catalysed by pyruvate kinase: pykF, pykA-1, pykA-2.
GTP <=> 3',5'-Cyclic GMP. GTP <=> 3',5'-Cyclic GMP + Diphosphate (R00434, EC 4.6.1.1). Catalysed by adenylate cyclase, class 1: cyaA (VC395_0058).
GMP <=> Guanosine. ATP + Guanosine <=> ADP + GMP (R01228, EC 2.7.1.73). Catalysed by inosine kinase: gsk-1 (VC395_1144), gsk-2 (VC395_A0825).
Guanine <=> GMP. GMP + Diphosphate <=> Guanine + 5-Phospho-alpha-D-ribose 1-diphosphate (R01229, EC 2.4.2.22, 2.4.2.8). Catalysed by hypoxanthine phosphoribosyltransferase: hpt (VC395_0602); xanthine phosphoribosyltransferase: gpt (VC395_2393).
Xanthine <=> Xanthosine 5'-phosphate. Xanthosine 5'-phosphate + Diphosphate <=> Xanthine + 5-Phospho-alpha-D-ribose 1-diphosphate (R02142, EC 2.4.2.22, 2.4.2.8). Catalysed by hypoxanthine phosphoribosyltransferase: hpt; xanthine phosphoribosyltransferase: gpt.
Xanthosine 5'-phosphate <=> Xanthosine. Xanthosine 5'-phosphate + H2O <=> Xanthosine + Orthophosphate (R02719, EC 3.1.3.5). Catalysed by 5'-nucleotidase: VC395_A0779; 5'/3'-nucleotidase: surE; 5'-nucleotidase / UDP-sugar diphosphatase: ushA.
Xanthosine <=> Xanthine. Xanthosine + Orthophosphate <=> Xanthine + alpha-D-Ribose 1-phosphate (R02297, EC 2.4.2.1). Catalysed by purine-nucleoside phosphorylase: deoD-1, deoD-2; purine/pyrimidine-nucleoside phosphorylase: VC395_A0995.
dGTP <=> dGMP. dGTP + H2O <=> dGMP + Diphosphate (R01855, EC 3.6.1.-). Catalysed by XTP/dITP diphosphohydrolase: VC395_0500.
dGTP <=> Deoxyguanosine. dGTP + H2O <=> Deoxyguanosine + Triphosphate (R01856, EC 3.1.5.1). Catalysed by dGTPase: dgt (VC395_2094).
Deoxyguanosine <=> dGMP. dGMP + H2O <=> Deoxyguanosine + Orthophosphate (R01968, EC 3.1.3.5, 3.1.3.89). Catalysed by 5'-nucleotidase: VC395_A0779; 5'/3'-nucleotidase: surE; 5'-deoxynucleotidase: VC395_2093; 5'-nucleotidase / UDP-sugar diphosphatase: ushA.
Deoxyguanosine <=> Guanine. Deoxyguanosine + Orthophosphate <=> Guanine + 2-Deoxy-D-ribose 1-phosphate (R01969, EC 2.4.2.1). Catalysed by purine-nucleoside phosphorylase: deoD-1, deoD-2.
GTP <=> dGTP. GTP + Formate <=> dGTP + CO2 + H2O (R11633, EC 1.1.98.6). Catalysed by ribonucleoside-triphosphate reductase (formate): nrdD (VC395_A0812).
Dihydrofolate <=> Folate. Dihydrofolate + NAD+ <=> Folate + NADH + H+ (R02235, EC 1.5.1.3). Catalysed by dihydrofolate reductase: folA.
Folate <=> Tetrahydrofolate. Tetrahydrofolate + 2 NAD+ <=> Folate + 2 NADH + 2 H+ (R00937, EC 1.5.1.3). Catalysed by dihydrofolate reductase: folA.
Tetrahydrofolate <=> 10-Formyltetrahydrofolate. 10-Formyltetrahydrofolate + H2O <=> Formate + Tetrahydrofolate (R00944, EC 3.5.1.10). Catalysed by formyltetrahydrofolate deformylase: purU (VC395_2107).
Folinic acid <=> 5,10-Methenyltetrahydrofolate. ATP + Folinic acid + H+ <=> ADP + Orthophosphate + 5,10-Methenyltetrahydrofolate (R02301, EC 6.3.3.2). Catalysed by 5-formyltetrahydrofolate cyclo-ligase: VC395_2593.
Tetrahydrofolate <=> 10-Formyltetrahydrofolate. L-Methionyl-tRNA + 10-Formyltetrahydrofolate <=> Tetrahydrofolate + N-Formylmethionyl-tRNA (R03940, EC 2.1.2.9). Catalysed by methionyl-tRNA formyltransferase: fmt (VC395_0135).
Tetrahydrofolate <=> 5,10-Methenyltetrahydrofolate. 5'-Phosphoribosylglycinamide + 5,10-Methenyltetrahydrofolate + H2O <=> 5'-Phosphoribosyl-N-formylglycinamide + Tetrahydrofolate (R04326, EC 2.1.2.2). Catalysed by phosphoribosylglycinamide formyltransferase 1: purN.
Folate <=> Tetrahydrofolate. Tetrahydrofolate + 2 NADP+ <=> Folate + 2 NADPH + 2 H+ (R00940, EC 1.5.1.3). Catalysed by dihydrofolate reductase: folA.
Dihydrofolate <=> Folate. Dihydrofolate + NADP+ <=> Folate + NADPH + H+ (R02236, EC 1.5.1.3). Catalysed by dihydrofolate reductase: folA.
Thiosulfate <=> Sulfite. Thiosulfate + Cyanide ion <=> Sulfite + Thiocyanate (R01931, EC 2.8.1.1). Catalysed by thiosulfate/3-mercaptopyruvate sulfurtransferase: VC395_A0695; thiosulfate sulfurtransferase: glpE (VC395_0080); thiosulfate sulfurtransferase: pspE (VC395_A0093).
P1,P4-Bis(5'-adenosyl)tetraphosphate <=> ADP. P1,P4-Bis(5'-adenosyl)tetraphosphate + H2O <=> 2 ADP (R00125, EC 3.6.1.41). Catalysed by bis(5'-nucleosyl)-tetraphosphatase (symmetrical): apaH (VC395_0485).
AMP <=> Adenine. AMP + H2O <=> Adenine + D-Ribose 5-phosphate (R00182, EC 3.2.2.4). Catalysed by pyrimidine/purine-5'-nucleotide nucleosidase: VC395_0915.
Adenosine <=> Adenine. Adenosine + Orthophosphate <=> Adenine + alpha-D-Ribose 1-phosphate (R01561, EC 2.4.2.1). Catalysed by purine-nucleoside phosphorylase: deoD-1, deoD-2; purine-nucleoside/S-methyl-5'-thioadenosine phosphorylase / adenosine deaminase: VC395_0727; purine/pyrimidine-nucleoside phosphorylase: VC395_A0995.
AMP <=> Adenine. AMP + Diphosphate <=> Adenine + 5-Phospho-alpha-D-ribose 1-diphosphate (R00190, EC 2.4.2.7). Catalysed by adenine phosphoribosyltransferase: apt (VC395_1067).
ATP <=> AMP. ATP + H2O <=> AMP + Diphosphate (R00087, EC 3.6.1.9). Catalysed by nucleoside triphosphate diphosphatase: mazG.
ATP <=> 3',5'-Cyclic AMP. ATP <=> 3',5'-Cyclic AMP + Diphosphate (R00089, EC 4.6.1.1). Catalysed by adenylate cyclase, class 1: cyaA.
3',5'-Cyclic AMP <=> AMP. 3',5'-Cyclic AMP + H2O <=> AMP (R00191, EC 3.1.4.53). Catalysed by 3',5'-cyclic-AMP phosphodiesterase: cpdA (VC395_2548).
dATP <=> dADP. dATP + Pyruvate <=> dADP + Phosphoenolpyruvate (R01138, EC 2.7.1.40). Catalysed by pyruvate kinase: pykF, pykA-1, pykA-2.
dADP <=> dAMP. ATP + dAMP <=> ADP + dADP (R01547, EC 2.7.4.3). Catalysed by adenylate kinase: adk.
dAMP <=> Deoxyadenosine. dAMP + H2O <=> Deoxyadenosine + Orthophosphate (R02088, EC 3.1.3.5, 3.1.3.89). Catalysed by 5'-nucleotidase: VC395_A0779; 5'/3'-nucleotidase: surE; 5'-deoxynucleotidase: VC395_2093; 5'-nucleotidase / UDP-sugar diphosphatase: ushA.
Deoxyadenosine <=> Deoxyinosine. Deoxyadenosine + H2O <=> Deoxyinosine + Ammonia (R02556, EC 3.5.4.4). Catalysed by adenosine deaminase: add.
Deoxyadenosine <=> Adenine. Deoxyadenosine + Orthophosphate <=> Adenine + 2-Deoxy-D-ribose 1-phosphate (R02557, EC 2.4.2.1). Catalysed by purine-nucleoside phosphorylase: deoD-1, deoD-2.
ATP <=> dATP. ATP + Formate <=> dATP + CO2 + H2O (R11634, EC 1.1.98.6). Catalysed by ribonucleoside-triphosphate reductase (formate): nrdD.
L-Methionine <=> L-Methionine S-oxide. L-Methionine + Thioredoxin disulfide + H2O <=> L-Methionine S-oxide + Thioredoxin (R02025, EC 1.8.4.14). Catalysed by L-methionine (R)-S-oxide reductase: VC395_1618.
Cob(I)yrinate a,c diamide <=> Adenosyl cobyrinate a,c diamide. Cob(I)yrinate a,c diamide + ATP <=> Adenosyl cobyrinate a,c diamide + Triphosphate (R05220, EC 2.5.1.17). Catalysed by cob(I)alamin adenosyltransferase: cobA.
1-(5'-Phosphoribosyl)-5-amino-4-imidazolecarboxamide <=> 5-Amino-4-imidazolecarboxyamide. 1-(5'-Phosphoribosyl)-5-amino-4-imidazolecarboxamide + Diphosphate <=> 5-Amino-4-imidazolecarboxyamide + 5-Phospho-alpha-D-ribose 1-diphosphate (R04378, EC 2.4.2.7). Catalysed by adenine phosphoribosyltransferase: apt.
IMP <=> Inosine. ATP + Inosine <=> ADP + IMP (R01131, EC 2.7.1.73). Catalysed by inosine kinase: gsk-1, gsk-2.
Hypoxanthine <=> Deoxyinosine. Deoxyinosine + Orthophosphate <=> Hypoxanthine + 2-Deoxy-D-ribose 1-phosphate (R02748, EC 2.4.2.1). Catalysed by purine-nucleoside phosphorylase: deoD-1, deoD-2.
IMP <=> Hypoxanthine. IMP + Diphosphate <=> Hypoxanthine + 5-Phospho-alpha-D-ribose 1-diphosphate (R01132, EC 2.4.2.8). Catalysed by hypoxanthine phosphoribosyltransferase: hpt.
IMP <=> GMP. IMP + Ammonia + NADP+ <=> GMP + NADPH + H+ (R01134, EC 1.7.1.7). Catalysed by GMP reductase: guaC (VC395_A0188).
Dimethylallyl diphosphate <=> tRNA containing 6-isopentenyladenosine. Dimethylallyl diphosphate + tRNA adenine <=> Diphosphate + tRNA containing 6-isopentenyladenosine (R01122, EC 2.5.1.75). Catalysed by tRNA dimethylallyltransferase: miaA (VC395_0389).
3-Methyl-2-oxobutanoic acid <=> L-Valine. L-Valine + Pyruvate <=> 3-Methyl-2-oxobutanoic acid + L-Alanine (R01215, EC 2.6.1.66). Catalysed by valine--pyruvate aminotransferase: avtA (VC395_0161); alanine-synthesizing transaminase: VC395_2092.
2-Oxobutanoate <=> Propanoyl-CoA. 2-Oxobutanoate + CoA <=> Propanoyl-CoA + Formate (R06987, EC 2.3.1.54). Catalysed by formate C-acetyltransferase: pflB.
D-Fructose <=> D-Fructose 6-phosphate. ATP + D-Fructose <=> ADP + D-Fructose 6-phosphate (R00760, EC 2.7.1.4). Catalysed by fructokinase: VC395_0299, cscK (VC395_A0656).
D-Fructose 1-phosphate <=> Glycerone phosphate. D-Fructose 1-phosphate <=> Glycerone phosphate + D-Glyceraldehyde (R02568, EC 4.1.2.13). Catalysed by fructose-bisphosphate aldolase, class II: fbaA.
D-Fructose 1-phosphate <=> D-Fructose 1,6-bisphosphate. ATP + D-Fructose 1-phosphate <=> ADP + D-Fructose 1,6-bisphosphate (R13203, EC 2.7.1.56). Catalysed by 1-phosphofructokinase: fruK (VC395_A0807).
